One subsystem of . (ModelSEED/MicrobiomeNotebooks), a genome-scale metabolic model of Alistipes putredinis DSM 17216: 8 reactions and 2 genes.
The model file names no subsystems; reactions are grouped by the subsystem or pathway that their identifiers have in BiGG, VMH, KEGG or MetaCyc, so a group may be only a fragment of its pathway.

1. Octanoyl-CoA:oxygen 2-oxidoreductase, EC 1.3.3.6, 1.3.99.-, 1.3.99.13
   FAD + H+ + Octanoyl-CoA <=> FADH2 + (2E)-Octenoyl-CoA  (cytosol)
   Genes: MDNHKG_06290 or MDNHKG_09940

2. Lauroyl-CoA:(acceptor) 2,3-oxidoreductase, EC 1.3.3.6, 1.3.99.-, 1.3.99.13
   FAD + H+ + Lauroyl-CoA <=> FADH2 + (2E)-Dodecenoyl-CoA  (cytosol)
   Genes: MDNHKG_06290 or MDNHKG_09940

3. Decanoyl-CoA:(acceptor) 2,3-oxidoreductase, EC 1.3.3.6, 1.3.99.-, 1.3.99.13
   FAD + H+ + Decanoyl-CoA <=> FADH2 + (2E)-Decenoyl-CoA  (cytosol)
   Genes: MDNHKG_06290 or MDNHKG_09940

4. Glutaryl-CoA:(acceptor) 2,3-oxidoreductase (decarboxylating), EC 1.3.99.7
   FAD + H+ + Glutaryl-CoA => CO2 + Crotonyl-CoA + FADH2  (cytosol)
   Genes: MDNHKG_06290 or MDNHKG_09940

5. Butanoyl-CoA:oxygen 2-oxidoreductase, EC 1.3.3.6, 1.3.8.1, 1.3.99.-
   Crotonyl-CoA + FADH2 => FAD + H+ + Butyryl-CoA  (cytosol)
   Genes: MDNHKG_06290 or MDNHKG_09940

6. Tetradecanoyl-CoA:(acceptor) 2,3-oxidoreductase, EC 1.3.3.6, 1.3.99.-, 1.3.99.13
   FAD + H+ + Myristoyl-CoA <=> FADH2 + (2E)-Tetradecenoyl-CoA  (cytosol)
   Genes: MDNHKG_06290 or MDNHKG_09940

7. Palmitoyl-CoA:oxygen 2-oxidoreductase, EC 1.3.3.6, 1.3.8.9, 1.3.99.-
   FAD + H+ + Palmitoyl-CoA <=> FADH2 + (2E)-Hexadecenoyl-CoA  (cytosol)
   Genes: MDNHKG_06290 or MDNHKG_09940

8. Hexanoyl-CoA:(acceptor) 2,3-oxidoreductase, EC 1.3.3.6, 1.3.8.1, 1.3.99.-
   FAD + H+ + Hexanoyl-CoA <=> FADH2 + (2E)-Hexenoyl-CoA  (cytosol)
   Genes: MDNHKG_06290 or MDNHKG_09940

Genes: MDNHKG_06290, MDNHKG_09940

Subsystem: Fatty Acid Degradation